# Cardiolipin Biosynthesis CL(i-13:0/i-17:0/i-12:0/i-17:0) (SMP0058625, PW059550)

Organism: Homo sapiens
Category: Disease

## Description
Cardiolipin (CL) is an important component of the inner mitochondrial membrane where it constitutes about 20% of the total lipid composition. It is essential for the optimal function of numerous enzymes that are involved in mitochondrial energy metabolism. (Wikipedia) Cardiolipin biosynthesis occurs mainly in the mitochondria, but there also exists an alternative synthesis route for CDP-diacylglycerol that takes place in the endoplasmic reticulum. This second route may supplement this pathway. All membrane-localized enzymes are coloured dark green in the image. First, dihydroxyacetone phosphate (or glycerone phosphate) from glycolysis is used by the cytosolic enzyme glycerol-3-phosphate dehydrogenase [NAD(+)] to synthesize sn-glycerol 3-phosphate. Second, the mitochondrial outer membrane enzyme glycerol-3-phosphate acyltransferase esterifies an acyl-group to the sn-1 position of sn-glycerol 3-phosphate to form 1-acyl-sn-glycerol 3-phosphate (lysophosphatidic acid or LPA). Third, the enzyme 1-acyl-sn-glycerol-3-phosphate acyltransferase converts LPA into phosphatidic acid (PA or 1,2-diacyl-sn-glycerol 3-phosphate) by esterifying an acyl-group to the sn-2 position of the glycerol backbone. PA is then transferred to the inner mitochondrial membrane to continue cardiolipin synthesis. Fourth, magnesium-dependent phosphatidate cytidylyltransferase catalyzes the conversion of PA into CDP-diacylglycerol. Fifth, CDP-diacylglycerol--glycerol-3-phosphate 3-phosphatidyltransferase synthesizes phosphatidylglycerophosphate (PGP). Sixth, phosphatidylglycerophosphatase and protein-tyrosine phosphatase dephosphorylates PGP to form phosphatidylglycerol (PG). Last, cardiolipin synthase catalyzes the synthesis of cardiolipin by transferring a phosphatidyl group from a second CDP-diacylglycerol to PG. It requires a divalent metal cation cofactor. Newly synthesized cardiolipins undergo remodeling, a process carried out by the enzyme tafazzin. A mutated tafazzin gene disrupts this post-synthetic remodeling and causes Barth syndrome (BTHS), an X-linked human disease (PMID: 16973164). BTHS patients seem to lack acyl specificity and consequently, many potential cardiolipin species can exist (PMID: 16226238).

## Reactions and transport
1. NADH + Dihydroxyacetone phosphate + Hydrogen Ion => NAD + Glycerol 3-phosphate; catalyst: Glycerol-3-phosphate dehydrogenase [NAD(+)], cytoplasmic (GPD1)
2. Isotridecanoyl-CoA + Glycerol 3-phosphate => Coenzyme A + LPA(i-13:0/0:0); catalyst: Glycerol-3-phosphate acyltransferase 1, mitochondrial (GPAM)
3. LPA(i-13:0/0:0) + Isoheptadecanoyl-CoA => Coenzyme A + PA(i-13:0/i-17:0); catalyst: 1-acyl-sn-glycerol-3-phosphate acyltransferase epsilon (AGPAT5)
4. Cytidine triphosphate + PA(i-13:0/i-17:0) => CDP-DG(i-13:0/i-17:0) + Pyrophosphate; catalyst: Phosphatidate cytidylyltransferase 2 (CDS2); EC 2.7.7.41
5. CDP-DG(i-13:0/i-17:0) + Glycerol 3-phosphate => Cytidine monophosphate + PGP(i-13:0/i-17:0); catalyst: CDP-diacylglycerol--glycerol-3-phosphate 3-phosphatidyltransferase, mitochondrial (PGS1); EC 2.7.8.5
6. Water + PGP(i-13:0/i-17:0) => PG(i-13:0/i-17:0) + Phosphate; catalyst: Phosphatidylglycerophosphatase and protein-tyrosine phosphatase 1 (PTPMT1)
7. CDP-DG(i-12:0/i-17:0) + PG(i-13:0/i-17:0) => Cytidine monophosphate + CL(i-13:0/i-17:0/i-12:0/i-17:0); catalyst: Cardiolipin synthase (CRLS1)

## Linked pathways
Glycolysis via Dihydroxyacetone phosphate

## Proteins
Phosphatidate cytidylyltransferase 2 (CDS2, O95674); Cardiolipin synthase (CRLS1, Q9UJA2); CDP-diacylglycerol--glycerol-3-phosphate 3-phosphatidyltransferase, mitochondrial (PGS1, Q32NB8); Glycerol-3-phosphate acyltransferase 1, mitochondrial (GPAM, Q9HCL2); Glycerol-3-phosphate dehydrogenase [NAD(+)], cytoplasmic (GPD1, P21695); Phosphatidylglycerophosphatase and protein-tyrosine phosphatase 1 (PTPMT1, Q8WUK0); 1-acyl-sn-glycerol-3-phosphate acyltransferase epsilon (AGPAT5, Q9NUQ2)

## Metabolites
CDP-DG(i-12:0/i-17:0); CDP-DG(i-13:0/i-17:0); CL(i-13:0/i-17:0/i-12:0/i-17:0); Coenzyme A; Cytidine monophosphate; Cytidine triphosphate; Dihydroxyacetone phosphate; Glycerol 3-phosphate; Hydrogen Ion; Isoheptadecanoyl-CoA; Isotridecanoyl-CoA; LPA(i-13:0/0:0); NAD; NADH; PA(i-13:0/i-17:0); PG(i-13:0/i-17:0); PGP(i-13:0/i-17:0); Phosphate; Pyrophosphate; Water

## References
PMID 16678169, PMID 21173190, PMID 22409430, PMID 18238778, PMID 16460752, PMID 24549054, PMID 7772607, PMID 14702039, PMID 17974005